Pathway: Tyrosine metabolism - Burkholderia ambifaria MC40-6
KEGG pathway bac00350
Organism: Burkholderia ambifaria MC40-6 (Prokaryotes > Bacteria > Betaproteobacteria > Burkholderia)
Genes are placed on KEGG's reference pathway by orthology. The organism may not use every step.
Class: Metabolism > Amino acid metabolism

[Tyrosine degradation, tyrosine => homogentisate (module M00044, complete in this genome)]
1) L-Tyrosine <=> 3-(4-Hydroxyphenyl)pyruvate. L-Tyrosine + 2-Oxoglutarate <=> 3-(4-Hydroxyphenyl)pyruvate + L-Glutamate (R00734, EC 2.6.1.57, 2.6.1.9). Catalysed by histidinol-phosphate aminotransferase: BamMC406_2723, BamMC406_0353; aromatic-amino-acid transaminase: BamMC406_4233, BamMC406_2076, BamMC406_2128.
2) 3-(4-Hydroxyphenyl)pyruvate => Homogentisate. 3-(4-Hydroxyphenyl)pyruvate + Oxygen <=> Homogentisate + CO2 (R02521, EC 1.13.11.27). Catalysed by 4-hydroxyphenylpyruvate dioxygenase: BamMC406_4274, BamMC406_0248.
3) Homogentisate => 4-Maleylacetoacetate. Homogentisate + Oxygen <=> 4-Maleylacetoacetate (R02519, EC 1.13.11.5). Catalysed by homogentisate 1,2-dioxygenase: BamMC406_0718.
4) 4-Maleylacetoacetate <=> 4-Fumarylacetoacetate (R03181, EC 5.2.1.2). Catalysed by maleylacetoacetate isomerase: BamMC406_2728.
5) 4-Fumarylacetoacetate => Acetoacetate + Fumarate. Acetoacetate + Fumarate <=> 4-Fumarylacetoacetate + H2O (R01364, EC 3.7.1.2). Catalysed by fumarylacetoacetase: BamMC406_0719; fumarylacetoacetate (FAA) hydrolase: BamMC406_2824.

[Homoprotocatechuate degradation, homoprotocatechuate => 2-oxohept-3-enedioate (module M00533, complete in this genome)]
1) 3,4-Dihydroxyphenylacetate <=> 2-Hydroxy-5-carboxymethylmuconate semialdehyde. 3,4-Dihydroxyphenylacetate + Oxygen <=> 2-Hydroxy-5-carboxymethylmuconate semialdehyde (R03303, EC 1.13.11.15). Catalysed by 3,4-dihydroxyphenylacetate 2,3-dioxygenase: BamMC406_4130.
2) 2-Hydroxy-5-carboxymethylmuconate semialdehyde <=> 5-Carboxymethyl-2-hydroxymuconate. 2-Hydroxy-5-carboxymethylmuconate semialdehyde + NAD+ + H2O <=> 5-Carboxymethyl-2-hydroxymuconate + NADH + H+ (R04418, EC 1.2.1.60). Catalysed by 5-carboxymethyl-2-hydroxymuconic-semialdehyde dehydrogenase: BamMC406_4129.
3) 5-Carboxymethyl-2-hydroxymuconate <=> 5-Carboxy-2-oxohept-3-enedioate (R04379, EC 5.3.3.10). Catalysed by 5-carboxymethyl-2-hydroxymuconate isomerase: BamMC406_4131.
4) 5-Carboxy-2-oxohept-3-enedioate => 2-Hydroxyhepta-2,4-dienedioate. 5-Carboxy-2-oxohept-3-enedioate <=> 2-Hydroxyhepta-2,4-dienedioate + CO2 (R04380, EC 4.1.1.68). Catalysed by 5-oxopent-3-ene-1,2,5-tricarboxylate decarboxylase / 2-hydroxyhepta-2,4-diene-1,7-dioate isomerase: BamMC406_4127, BamMC406_4128.
5) 2-Hydroxyhepta-2,4-dienedioate <=> 2-Oxohept-3-enedioate. 2-Oxohept-3-enedioate <=> 2-Hydroxyhepta-2,4-dienedioate (R04134, EC 5.3.3.-). Catalysed by 5-oxopent-3-ene-1,2,5-tricarboxylate decarboxylase / 2-hydroxyhepta-2,4-diene-1,7-dioate isomerase: BamMC406_4127, BamMC406_4128.

[Further reactions]
- 3,4-Dihydroxyphenylacetaldehyde => 3,4-Dihydroxyphenylacetate. 3,4-Dihydroxyphenylacetaldehyde + NAD+ + H2O <=> 3,4-Dihydroxyphenylacetate + NADH + H+ (R03300, EC 1.2.1.39). Catalysed by phenylacetaldehyde dehydrogenase: BamMC406_4688, BamMC406_3139.
- 4-Hydroxyphenylacetaldehyde <=> 4-Hydroxyphenylacetate. 4-Hydroxyphenylacetaldehyde + NAD+ + H2O <=> 4-Hydroxyphenylacetate + NADH + H+ (R02695, EC 1.2.1.39). Catalysed by phenylacetaldehyde dehydrogenase: BamMC406_4688, BamMC406_3139.
- 3-Fumarylpyruvate => Pyruvate + Fumarate. 3-Fumarylpyruvate + H2O <=> Fumarate + Pyruvate (R01085, EC 3.7.1.20). Catalysed by fumarylpyruvate hydrolase: BamMC406_4408.
- 4-Hydroxyphenylacetate => 3,4-Dihydroxyphenylacetate. 4-Hydroxyphenylacetate + Oxygen + NADH + H+ <=> 3,4-Dihydroxyphenylacetate + NAD+ + H2O (R02698, EC 1.14.14.9). Catalysed by flavin reductase (NADH): BamMC406_3515.
- 4-Hydroxyphenylacetaldehyde => 4-Hydroxyphenylethanol. 4-Hydroxyphenylethanol + NAD+ <=> 4-Hydroxyphenylacetaldehyde + NADH + H+ (R04304, EC 1.1.1.90). Catalysed by aryl-alcohol dehydrogenase: BamMC406_6306.
- 2-Hydroxyhepta-2,4-dienedioate => 2,4-Dihydroxyhept-2-enedioate. 2-Hydroxyhepta-2,4-dienedioate + H2O <=> 2,4-Dihydroxyhept-2-enedioate (R06897, EC 4.2.1.-). Catalysed by 2-oxo-hept-3-ene-1,7-dioate hydratase: BamMC406_4132.
- 2,4-Dihydroxyhept-2-enedioate => Succinate semialdehyde. Succinate semialdehyde + Pyruvate <=> 2,4-Dihydroxyhept-2-enedioate (R01647, EC 4.1.2.52). Catalysed by 4-hydroxy-2-oxoheptanedioate aldolase: BamMC406_4133.
- Succinate semialdehyde => Succinate. Succinate semialdehyde + NAD+ + H2O <=> Succinate + NADH + H+ (R00713, EC 1.2.1.16). Catalysed by succinate-semialdehyde dehydrogenase / glutarate-semialdehyde dehydrogenase: BamMC406_4298, BamMC406_6049, BamMC406_5242, BamMC406_4662.
- Succinate semialdehyde => Succinate. Succinate semialdehyde + NADP+ + H2O <=> Succinate + NADPH + H+ (R00714, EC 1.2.1.16, 1.2.1.79). Catalysed by succinate-semialdehyde dehydrogenase / glutarate-semialdehyde dehydrogenase: BamMC406_4298, BamMC406_6049, BamMC406_5242, BamMC406_4662.
- 2-Oxohept-3-enedioate => 2,4-Dihydroxyhept-2-enedioate. 2-Oxohept-3-enedioate + H2O <=> 2,4-Dihydroxyhept-2-enedioate (R04132, EC 4.2.1.-). Catalysed by 2-oxo-hept-3-ene-1,7-dioate hydratase: BamMC406_4132.
- 3-Hydroxyphenylacetate => 3,4-Dihydroxyphenylacetate. 3-Hydroxyphenylacetate + Oxygen + NADH + H+ <=> 3,4-Dihydroxyphenylacetate + NAD+ + H2O (R03299, EC 1.14.14.9). Catalysed by flavin reductase (NADH): BamMC406_3515.
- (R)-3-(4-Hydroxyphenyl)lactate <=> 3-(4-Hydroxyphenyl)pyruvate. (R)-3-(4-Hydroxyphenyl)lactate + NAD+ <=> 3-(4-Hydroxyphenyl)pyruvate + NADH + H+ (R03337, EC 1.1.1.237). Catalysed by hydroxycarboxylate dehydrogenase B: BamMC406_4858.
- (R)-3-(4-Hydroxyphenyl)lactate <=> 3-(4-Hydroxyphenyl)pyruvate. (R)-3-(4-Hydroxyphenyl)lactate + NADP+ <=> 3-(4-Hydroxyphenyl)pyruvate + NADPH + H+ (R03339, EC 1.1.1.237). Catalysed by hydroxycarboxylate dehydrogenase B: BamMC406_4858.
- 3,4-Dihydroxyphenylethyleneglycol <=> 3,4-Dihydroxymandelaldehyde. 3,4-Dihydroxyphenylethyleneglycol + NAD+ <=> 3,4-Dihydroxymandelaldehyde + NADH + H+ (R04880, EC 1.1.1.1). Catalysed by alcohol dehydrogenase: BamMC406_1680, BamMC406_6148; S-(hydroxymethyl)glutathione dehydrogenase / alcohol dehydrogenase: BamMC406_6016; alcohol dehydrogenase, propanol-preferring: BamMC406_4330, BamMC406_4279.

[Compounds on the reference map, across all species]
Pyruvate; Succinate; L-Tyrosine; Fumarate; Phenol; Acetoacetate; Succinate semialdehyde; 3,4-Dihydroxy-L-phenylalanine; Tyramine; Hydroquinone; Homogentisate; L-Noradrenaline; 2,5-Dihydroxybenzoate; 4-Hydroxyphenylacetate; L-Adrenaline; 4-Coumarate; Dopaquinone; 4-Maleylacetoacetate; 3,5-Diiodo-L-tyrosine; 4-Fumarylacetoacetate; 3,4-Dihydroxyphenylacetate; 3-(4-Hydroxyphenyl)pyruvate; Maleic acid; L-Dopachrome; Thyroxine; Rosmarinate; Maleylpyruvate; N-Methyltyramine; Triiodothyronine; 3-Fumarylpyruvate; 3-Iodo-L-tyrosine; 2-Oxohept-3-enedioate; 4-Chlorophenylacetate; Dopamine; 4-Hydroxyphenylacetaldehyde; (R)-3-(4-Hydroxyphenyl)lactate; 3,4-Dihydroxyphenylacetaldehyde; 3-(3,4-Dihydroxyphenyl)pyruvate; 5-Carboxy-2-oxohept-3-enedioate; 5,6-Dihydroxyindole-2-carboxylate; 5-Carboxymethyl-2-hydroxymuconate; 3-Amino-3-(4-hydroxyphenyl)propanoate; 2-Hydroxy-5-carboxymethylmuconate semialdehyde; 4-(L-Alanin-3-yl)-2-hydroxy-cis,cis-muconate 6-semialdehyde; 5-(L-Alanin-3-yl)-2-hydroxy-cis,cis-muconate 6-semialdehyde; 4-Hydroxyphenylacetyl-CoA; 2-Hydroxy-3-(4-hydroxyphenyl)propenoate; 3,4-Dihydroxyphenylethyleneglycol; 3,4-Dihydroxymandelaldehyde; 5,6-Dihydroxyindole; Indole-5,6-quinone; 3,4-Dihydroxymandelate; 3-Methoxy-4-hydroxyphenylacetaldehyde; Homovanillate; 3-Methoxy-4-hydroxyphenylglycolaldehyde; 3-Methoxy-4-hydroxymandelate; Gentisate aldehyde; 3-Methoxytyramine; L-Metanephrine; L-Normetanephrine; 3-Hydroxyphenylacetate; 3-Methoxy-4-hydroxyphenylethyleneglycol; 4-Hydroxyphenylacetylglutamic acid; p-Hydroxyphenylacetylglycine; 2-Hydroxyhepta-2,4-dienedioate; 2-Carboxy-2,3-dihydro-5,6-dihydroxyindole; 4-Hydroxyphenylethanol; Salidroside; Stizolobate; Stizolobinate; Hordenine; 2,4-Dihydroxyhept-2-enedioate; 3,4-Dihydroxyphenylpropanoate; Cysteinyldopa; Phaeomelanin; Eumelanin; 5,6-Indolequinone-2-carboxylic acid; (R)-3-(3,4-Dihydroxyphenyl)lactate

[Modules complete in this genome]
- Tyrosine degradation, tyrosine => homogentisate (M00044)
- Homoprotocatechuate degradation, homoprotocatechuate => 2-oxohept-3-enedioate (M00533)

[Related pathways]
- Citrate cycle (TCA cycle); Phenylalanine metabolism; Phenylalanine, tyrosine and tryptophan biosynthesis; Pyruvate metabolism; Butanoate metabolism
